SRR9222396.asm1 (Gibbons-Lab/2021_microbiome_course_data): Aromatic Compound degradation
Organism: an organism or community that the file does not name
6 reactions and 3 genes.
The model file names no subsystems; reactions are grouped by the subsystem or pathway that their identifiers have in BiGG, VMH, KEGG or MetaCyc, so a group may be only a fragment of its pathway.

1. Benzyl alcohol dehydrogenase, EC 1.1.1.1, 1.1.1.21, 1.1.1.90
   Benzyl alcohol + NAD+ <-> Benzaldehyde + H+ + NADH  (cytosol)
   Genes: k141_232_55
   KEGG R01487, R01763; MetaNetX MNXR96362

2. Benzaldehyde dehydrogenase, EC 1.2.1.28, 1.2.1.29
   Benzaldehyde + H2O + NAD+ <-> Benzoate + 2 H+ + NADH  (cytosol)
   Rhea 11840, 11841; KEGG R01419, R01486; MetaNetX MNXR96365

3. Succinyl:benzoate CoA transferase
   Benzoate + 4 H+ + Succinyl-CoA <-> Benzoyl-CoA + Succinate  (cytosol)
   MetaNetX MNXR104614

4. Benzoylsuccinyl-CoA thiolase
   CoA + 4 H+ + O-Succinylbenzoyl-CoA <-> Benzoyl-CoA + Succinyl-CoA  (cytosol)
   MetaNetX MNXR96324

5. Benzylsuccinate synthase, EC 4.1.99.11
   Fumarate + Toluene <-> Benzylsuccinate  (cytosol)
   Genes: k141_86_4
   Rhea 10416, 10417; KEGG R05598; MetaNetX MNXR96369

6. 2-[hydroxy(phenyl)methyl]-succinyl-CoA dehydrogenase
   (Hydroxymethylphenyl)succinyl-CoA + NAD+ <-> H+ + NADH + O-Succinylbenzoyl-CoA  (cytosol)
   Genes: k141_250_14
   MetaNetX MNXR100668

Genes: k141_232_55, k141_86_4, k141_250_14